# Sulfur cycle - Actinacidiphila reveromycinica
KEGG pathway arev01320
Organism: Actinacidiphila reveromycinica (Prokaryotes > Bacteria > Actinomycetota > Actinacidiphila)
Projected from a reference pathway through KEGG orthologs, so not all of it need apply to this organism.
Class: Pathway map

[Assimilatory sulfate reduction, sulfate => H2S (module M00176, complete in this genome)]
(1) Sulfate => Adenylyl sulfate. Reaction R00529. No gene is listed for this step.
(2) Adenylyl sulfate => 3'-Phosphoadenylyl sulfate. ATP + Adenylyl sulfate <=> ADP + 3'-Phosphoadenylyl sulfate (R00509, EC 2.7.1.25). Catalysed by adenylylsulfate kinase: RVR_1645, RVR_8005.
(3) 3'-Phosphoadenylyl sulfate => Sulfite. Thioredoxin + 3'-Phosphoadenylyl sulfate <=> Thioredoxin disulfide + Sulfite + Adenosine 3',5'-bisphosphate (R02021, EC 1.8.4.8). Catalysed by phosphoadenosine phosphosulfate reductase: RVR_8006.
(4) Sulfite => Hydrogen sulfide. Hydrogen sulfide + 3 NADP+ + 3 H2O <=> Sulfite + 3 NADPH + 3 H+ (R00858, EC 1.8.1.2). Catalysed by sulfite reductase (NADPH) flavoprotein alpha-component: RVR_4225. Alternatively: Hydrogen sulfide + 6 Oxidized ferredoxin + 3 H2O <=> Sulfite + 6 Reduced ferredoxin + 6 H+ (R00859, EC 1.8.7.1). Catalysed by sulfite reductase (ferredoxin): RVR_8007.

[Further reactions]
- Hydrogen sulfide => L-Cysteine. O-Acetyl-L-serine + Hydrogen sulfide <=> L-Cysteine + Acetate (R00897, EC 2.5.1.47). Catalysed by cysteine synthase: RVR_3772.

[Modules complete in this genome]
- Assimilatory sulfate reduction, sulfate => H2S (M00176)
